Cardiolipin Biosynthesis CL(16:1(9Z)/22:6(4Z,7Z,10Z,13Z,16Z,19Z)/16:0/16:0) (SMP0211680)

Organism: Homo sapiens
Category: Metabolite Pathway / Metabolic

Summary
Cardiolipin (CL) is an important component of the inner mitochondrial membrane where it constitutes about 20% of the total lipid composition. It is essential for the optimal function of numerous enzymes that are involved in mitochondrial energy metabolism (Wikipedia). Cardiolipin biosynthesis occurs mainly in the mitochondria, but there also exists an alternative synthesis route for CDP-diacylglycerol that takes place in the endoplasmic reticulum. This second route may supplement this pathway. All membrane-localized enzymes are coloured dark green in the image. First, dihydroxyacetone phosphate (or glycerone phosphate) from glycolysis is used by the cytosolic enzyme glycerol-3-phosphate dehydrogenase [NAD(+)] to synthesize sn-glycerol 3-phosphate. Second, the mitochondrial outer membrane enzyme glycerol-3-phosphate acyltransferase esterifies an acyl-group to the sn-1 position of sn-glycerol 3-phosphate to form 1-acyl-sn-glycerol 3-phosphate (lysophosphatidic acid or LPA). Third, the enzyme 1-acyl-sn-glycerol-3-phosphate acyltransferase converts LPA into phosphatidic acid (PA or 1,2-diacyl-sn-glycerol 3-phosphate) by esterifying an acyl-group to the sn-2 position of the glycerol backbone. PA is then transferred to the inner mitochondrial membrane to continue cardiolipin synthesis. Fourth, magnesium-dependent phosphatidate cytidylyltransferase catalyzes the conversion of PA into CDP-diacylglycerol. Fifth, CDP-diacylglycerol--glycerol-3-phosphate 3-phosphatidyltransferase synthesizes phosphatidylglycerophosphate (PGP). Sixth, phosphatidylglycerophosphatase and protein-tyrosine phosphatase dephosphorylates PGP to form phosphatidylglycerol (PG). Last, cardiolipin synthase catalyzes the synthesis of cardiolipin by transferring a phosphatidyl group from a second CDP-diacylglycerol to PG. It requires a divalent metal cation cofactor.

Reactions among these elements
1. Dihydroxyacetone phosphate + NADH => Glycerol 3-phosphate + NAD; enzyme: Glycerol-3-phosphate dehydrogenase [NAD(+)], cytoplasmic (GPD1)
2. LysoPA(16:1(9Z)/0:0) + Docosahexaenoyl-CoA => PA(16:1(9Z)/22:6(4Z,7Z,10Z,13Z,16Z,19Z)) + Coenzyme A; enzyme: 1-Acyl-sn-glycerol-3-phosphate acyltransferase epsilon (AGPAT5)
3. Cytidine triphosphate + PA(16:1(9Z)/22:6(4Z,7Z,10Z,13Z,16Z,19Z)) => Pyrophosphate + CDP-DG(16:1(9Z)/22:6(4Z,7Z,10Z,13Z,16Z,19Z)); enzyme: Phosphatidate cytidylyltransferase 2 (CDS2)
4. CDP-DG(16:1(9Z)/22:6(4Z,7Z,10Z,13Z,16Z,19Z)) + Glycerol 3-phosphate => PGP(16:1(9Z)/22:6(4Z,7Z,10Z,13Z,16Z,19Z)) + Cytidine monophosphate; enzyme: CDP-diacylglycerol--glycerol-3-phosphate 3-phosphatidyltransferase, mitochondrial (PGS1)

Proteins
Glycerol-3-phosphate dehydrogenase [NAD(+)], cytoplasmic (GPD1, P21695); 1-Acyl-sn-glycerol-3-phosphate acyltransferase epsilon (AGPAT5, Q9NUQ2); Phosphatidate cytidylyltransferase 2 (CDS2, O95674); CDP-diacylglycerol--glycerol-3-phosphate 3-phosphatidyltransferase, mitochondrial (PGS1, Q32NB8); Phosphatidylglycerophosphatase and protein-tyrosine phosphatase 1 (PTPMT1, Q8WUK0); Cardiolipin synthase (CRLS1, Q9UJA2); Glycerol-3-phosphate acyltransferase

Genes in the diagram
GPAM

Metabolites
CDP-DG(16:0/16:0); CDP-DG(16:1(9Z)/22:6(4Z,7Z,10Z,13Z,16Z,19Z)); Coenzyme A; Cytidine monophosphate; Cytidine triphosphate; Dihydroxyacetone phosphate; Docosahexaenoyl-CoA; Glycerol 3-phosphate; Hydrogen Ion; LysoPA(16:1(9Z)/0:0); NAD; NADH; PA(16:1(9Z)/22:6(4Z,7Z,10Z,13Z,16Z,19Z)); PG(16:0/16:0); PGP(16:1(9Z)/22:6(4Z,7Z,10Z,13Z,16Z,19Z)); Phosphate; Pyrophosphate; Water

References
PMID 16678169, PMID 21173190, PMID 22409430, PMID 16460752, PMID 24549054, PMID 7772607, PMID 14702039, PMID 17974005